One subsystem of Lreu_CF48_3A (Lactobacillus_reuteri_MM41A_GEM), a genome-scale metabolic model of Limosilactobacillus reuteri: 7 reactions and 11 genes.
The model file names no subsystems; reactions are grouped by the subsystem or pathway that their identifiers have in BiGG, VMH, KEGG or MetaCyc, so a group may be only a fragment of its pathway.

reaction | equation | compartment | EC | gene rule | PMID
Alanine racemase | L-Alanine <-> D-Alanine | cytosol | 5.1.1.1 | HMPREF0534_RS05300 or b4053_missing | -
L-alanine transaminase | 2-Oxoglutarate + L-Alanine <-> L-Glutamate + Pyruvate | cytosol | 2.6.1.2 | b2290_missing or HMPREF0534_RS02580 | -
aspartate transaminase | 2-Oxoglutarate + L-Aspartate <-> L-Glutamate + Oxaloacetate | cytosol | 2.6.1.1 | HMPREF0534_RS02580 | -
Aspartate racemase | D-Aspartate <-> L-Aspartate | cytosol | 5.1.1.13 | HMPREF0534_RS02905 | -
Asparagine synthase (glutamine-hydrolysing) | L-Aspartate + ATP + L-Glutamine + H2O -> AMP + L-Asparagine + L-Glutamate + H+ + Diphosphate | cytosol | 6.3.5.4 | (LLMG_RS01910_missing or HMPREF0534_RS01435) or (HMPREF0534_RS01435 or lp_3085_missing) | -
L-asparaginase | L-Asparagine + H2O -> L-Aspartate + Ammonium | cytosol | 3.5.1.1, 3.5.1.38, 3.5.5.4 | HMPREF0534_RS01300 or b0828_missing | -
Asparagine synthetase | L-Aspartate + ATP + Ammonium -> AMP + L-Asparagine + H+ + Diphosphate | cytosol | 6.3.1.1, 6.3.5.4 | HMPREF0534_RS01255 or HMPREF0534_RS01435 | -

Subsystem: Alanine and Aspartate Metabolism